SRR9220190.asm1 (Gibbons-Lab/2021_microbiome_course_data): Valine, leucine and isoleucine degradation
Organism: an organism or community that the file does not name
10 reactions and 8 genes.
The model file names no subsystems; reactions are grouped by the subsystem or pathway that their identifiers have in BiGG, VMH, KEGG or MetaCyc, so a group may be only a fragment of its pathway.

reaction | equation | compartment | EC | gene rule | PMID
ECOAH12: 3-hydroxyacyl-CoA dehydratase (3-hydroxyisobutyryl-CoA) (mitochondria) | 2-Methylprop-2-enoyl-CoA + H2O => (S)-3-Hydroxyisobutyryl-CoA | cytosol | 4.2.1.17 | - | -
MCCC: Methylcrotonoyl-CoA carboxylase | 3-Methylbut-2-enoyl-CoA + ATP + Bicarbonate => 3-Methylglutaconyl-CoA + ADP + H+ + Phosphate | cytosol | 6.4.1.4 | k141_279_34 or k141_511_39 | -
MGCH: Methylglutaconyl-CoA hydratase | 3-Methylglutaconyl-CoA + H2O <=> Hydroxymethylglutaryl CoA | cytosol | 4.2.1.18 | - | -
OIVD1r: 2-oxoisovalerate dehydrogenase (acylating; 4-methyl-2-oxopentaoate) | 4-Methyl-2-oxopentanoate + Coenzyme A + Nicotinamide adenine dinucleotide <=> CO2 + Isovaleryl-CoA + Nicotinamide adenine dinucleotide - reduced | cytosol | 1.2.1.25 | k141_688_55 or (k141_688_53 and k141_688_54 and k141_688_55) or (k141_688_53 and k141_688_55 and k141_688_56) or (k141_688_54 and k141_688_55 and k141_688_56) or (k141_688_53 and k141_688_54 and k141_688_55 and k141_688_56) | -
OIVD2: 2-oxoisovalerate dehydrogenase (acylating; 3-methyl-2-oxobutanoate) | 3-Methyl-2-oxobutanoate + Coenzyme A + Nicotinamide adenine dinucleotide => CO2 + Isobutyryl-CoA + Nicotinamide adenine dinucleotide - reduced | cytosol | 1.2.1.25 | k141_688_55 or (k141_688_53 and k141_688_54 and k141_688_55) or (k141_688_53 and k141_688_55 and k141_688_56) or (k141_688_54 and k141_688_55 and k141_688_56) or (k141_688_53 and k141_688_54 and k141_688_55 and k141_688_56) | -
OIVD3: 2-oxoisovalerate dehydrogenase (acylating; 3-methyl-2-oxopentanoate) | (S)-3-Methyl-2-oxopentanoate + Coenzyme A + Nicotinamide adenine dinucleotide => 2-Methylbutanoyl-CoA + CO2 + Nicotinamide adenine dinucleotide - reduced | cytosol | 1.2.1.25 | k141_688_55 or (k141_688_53 and k141_688_54 and k141_688_55) or (k141_688_53 and k141_688_55 and k141_688_56) or (k141_688_54 and k141_688_55 and k141_688_56) or (k141_688_53 and k141_688_54 and k141_688_55 and k141_688_56) | -
ACOADH1: 2-oxoisovalerate dehydrogenase (acylating; 3-methyl-2-oxopentanoate) | 2-Methylbutanoyl-CoA + Flavin adenine dinucleotide oxidized => Trans-2-Methylbut-2-enoyl-CoA + Flavin adenine dinucleotide reduced | cytosol | 1.3.99.3 | - | -
ECOAH9ir: 2 Methylprop 2 enoyl CoA  2 Methylbut 2 enoyl CoA | Trans-2-Methylbut-2-enoyl-CoA + H2O => (S)-3-Hydroxy-2-methylbutyryl-CoA | cytosol | 4.2.1.17 | - | -
HACD9: 3 hydroxyacyl CoA dehydrogenase  2 Methylacetoacetyl CoA | (S)-3-Hydroxy-2-methylbutyryl-CoA + Nicotinamide adenine dinucleotide <=> 2-Methyl-3-acetoacetyl-CoA + H+ + Nicotinamide adenine dinucleotide - reduced | cytosol | 1.1.1.178, 1.1.1.35 | k141_511_43 | -
MACCOAT: 2-Methylacetyl-CoA thiolase | 2-Methyl-3-acetoacetyl-CoA + Coenzyme A => Acetyl-CoA + Propanoyl-CoA | cytosol | 2.3.1.16, 2.3.1.9 | k141_693_1 | -

Genes: k141_511_43, k141_693_1, k141_279_34, k141_511_39, k141_688_55, k141_688_53, k141_688_54, k141_688_56